target_model_Cluster22_nrps (kaist-sbml/gem): Oxidative Phosphorylation
Organism: an organism or community that the file does not name
16 reactions and 77 genes.

- Phosphate [cytoplasm] + 4 H+ [extracellular] + ADP [cytoplasm] <=> H2O [cytoplasm] + ATP [cytoplasm] + 3 H+ [cytoplasm]. ATP synthase (four protons for one ATP) (EC 3.6.3.14), encoded by (SAP1_RS15055 and SAP1_RS15050 and SAP1_RS15045 and SAP1_RS15040 and SAP1_RS15035 and SAP1_RS15030 and SAP1_RS15025 and SAP1_RS15020 and SAP1_RS15015) or (SAP1_RS15050 and SAP1_RS15045 and SAP1_RS15040 and SAP1_RS15035 and SAP1_RS15030 and SAP1_RS15025 and SAP1_RS15020 and SAP1_RS15015).
- NAD+ + NADPH => NADP+ + NADH in the cytoplasm. NAD transhydrogenase (EC 1.6.1.1, 1.6.1.2, 1.6.1.3), encoded by SAP1_RS02525 and SAP1_RS02530.
- 5 H+ + 3 NADH + Nitrite => Ammonium + 2 H2O + 3 NAD+ in the cytoplasm. nitrite Reductase (NADH) (EC 1.7.1.15, 1.7.1.4), encoded by SAP1_RS29285 and SAP1_RS29280.
- ATP + Diphosphate <=> Inorganic triphosphate + ADP in the cytoplasm. polyphosphate kinase, encoded by SAP1_RS21050.
- NADP+ [cytoplasm] + NADH [cytoplasm] + 2 H+ [extracellular] => NADPH [cytoplasm] + 2 H+ [cytoplasm] + NAD+ [cytoplasm]. NAD(P) transhydrogenase (EC 1.6.1.1), encoded by SAP1_RS02525 and SAP1_RS02530.
- Oxidized thioredoxin + H+ + NADPH => Reduced thioredoxin + NADP+ in the cytoplasm. thioredoxin reductase (NADPH) (EC 1.6.4.5, 1.8.1.9), encoded by SAP1_RS22330 or SAP1_RS37315 or (SAP1_RS37830 and SAP1_RS22330 and SAP1_RS37315) or SAP1_RS22335 or SAP1_RS14660 or SAP1_RS22335 or SAP1_RS14660.
- 2 Ferricytochrome c [cytoplasm] + Menaquinol 9 [cytoplasm] + 6 H+ [cytoplasm] => 2 Ferrocytochrome c [cytoplasm] + Menaquinone 9 [cytoplasm] + 6 H+ [extracellular]. cytochrome bc1c complex (reductase, menaquinol: 2 protons), encoded by (SAP1_RS31260 and SAP1_RS31255 and SAP1_RS31265) or SAP1_RS31265.
- 0.5 O2 + 2 Ferrocytochrome c => 2 Ferricytochrome c + H2O in the cytoplasm. cytochrome aa3 oxidase (2 protons), encoded by (SAP1_RS32580 and SAP1_RS31225 and SAP1_RS31230 and SAP1_RS33695) or (SAP1_RS32600 and SAP1_RS31250 and SAP1_RS31230 and SAP1_RS33695).
- Menaquinone 9 + Glycerol 3-phosphate => Menaquinol 9 + Dihydroxyacetone phosphate in the cytoplasm. glycerol-3-phosphate dehydrogenase (menaquinone-9), encoded by SAP1_RS34325 or SAP1_RS25885 or SAP1_RS34325 or SAP1_RS25885.
- 0.5 O2 [cytoplasm] + Menaquinol 9 [cytoplasm] + 2 H+ [cytoplasm] => H2O [cytoplasm] + Menaquinone 9 [cytoplasm] + 2 H+ [extracellular]. cytochrome oxidase bd (menaquinol-9: 2 protons), encoded by SAP1_RS22105 and SAP1_RS22100.
- L-Lactate + Menaquinone 9 => Pyruvate + Menaquinol 9 in the cytoplasm. L-Lactate dehydrogenase (menaquinone), encoded by SAP1_RS38525.
- Menaquinol 9 + Fumarate => Menaquinone 9 + Succinate in the cytoplasm. fumarate reductase (menaquione-9), encoded by SAP1_RS37635 and SAP1_RS17635 and SAP1_RS16530 and SAP1_RS37630 and SAP1_RS37625.
- NADH + H+ + Menaquinone 9 => NAD+ + Menaquinol 9 in the cytoplasm. NADH dehydrogenase (menaquinone-9 & 0 protons), encoded by SAP1_RS21275 or SAP1_RS18300 or SAP1_RS10010 or SAP1_RS21275 or SAP1_RS18300 or SAP1_RS10010 or SAP1_RS04530 or SAP1_RS02665.
- NADH [cytoplasm] + 4 H+ [cytoplasm] + Menaquinone 9 [cytoplasm] => 3 H+ [extracellular] + NAD+ [cytoplasm] + Menaquinol 9 [cytoplasm]. NADH dehydrogenase (menaquinone-9 & 3 protons), encoded by SAP1_RS25040 or (SAP1_RS25055 and SAP1_RS24235 and SAP1_RS25050 and SAP1_RS25270 and SAP1_RS25045) or (SAP1_RS25055 and SAP1_RS24235 and SAP1_RS25060 and SAP1_RS25065 and SAP1_RS09710) or (SAP1_RS25070 and SAP1_RS25280 and SAP1_RS25075 and SAP1_RS25065 and SAP1_RS09710) or (SAP1_RS25080 and SAP1_RS25280 and SAP1_RS25075) or (SAP1_RS25085 and SAP1_RS25285) or (SAP1_RS25090 and SAP1_RS25290) or (SAP1_RS25095 and SAP1_RS25300 and SAP1_RS25295) or SAP1_RS25095 or SAP1_RS25300 or (SAP1_RS25105 and SAP1_RS25310 and SAP1_RS25100 and SAP1_RS25305) or SAP1_RS25105 or SAP1_RS25310.
- Succinate [cytoplasm] + 2 H+ [extracellular] + Menaquinone 9 [cytoplasm] => Menaquinol 9 [cytoplasm] + 2 H+ [cytoplasm] + Fumarate [cytoplasm]. succinate dehydrogenase (menaquione-9), encoded by SAP1_RS24285 or SAP1_RS17635 or SAP1_RS16530 or SAP1_RS37630 or (SAP1_RS17640 and SAP1_RS24285 and SAP1_RS17635 and SAP1_RS16530 and SAP1_RS37630) or (SAP1_RS17630 and SAP1_RS17625 and SAP1_RS16535).
- FAD + Pyruvate + H2O => CO2 + Acetate + FADH2 in the cytoplasm. pyruvate oxidase, encoded by SAP1_RS09630 or SAP1_RS05295 or SAP1_RS10960 or SAP1_RS10705 or SAP1_RS14280.